Cardiolipin Biosynthesis CL(12:0/16:0/18:1(9Z)/20:1(11Z)) (PW007245)

Organism: Saccharomyces cerevisiae S288C
Source: YMDB

Reactions of these enzymes among the pathway's metabolites
1. PA(12:0/16:0) + Hydrogen Ion + Cytidine triphosphate => Pyrophosphate + CDP-DG(12:0/16:0); enzyme: Phosphatidate cytidylyltransferase (CDS1), Phosphatidate cytidylyltransferase, mitochondrial (TAM41)
2. CDP-DG(12:0/16:0) + Glycerol 3-phosphate => PGP(16:0/16:0) + Hydrogen Ion + Cytidine monophosphate; enzyme: CDP-diacylglycerol--glycerol-3-phosphate 3-phosphatidyltransferase (PGS1)
3. PGP(16:0/16:0) + water => phosphate + PG(16:0/16:0); enzyme: Phosphatidylglycerophosphatase GEP4, mitochondrial (GEP4)
4. PG(16:0/16:0) + CDP-DG(18:1(9Z)/20:1(11Z)) => Cytidine monophosphate + Hydrogen Ion + CL(12:0/16:0/18:1(9Z)/20:1(11Z)); enzyme: Cardiolipin synthase (CRD1)
5. CL(12:0/16:0/18:1(9Z)/20:1(11Z)) => 1-MLCL(0:0/12:0/16:0/18:1(9Z)); enzyme: Cld1p (N1P9W4)
6. 2-MLCL(12:0/16:0/18:1(9Z)/0:0) => CL(12:0/16:0/18:1(9Z)/20:1(11Z)); enzyme: Taz1p (N1NWI7)

Proteins
Probable 1-acyl-sn-glycerol-3-phosphate acyltransferase (SLC1, YDL052C, P33333); Glycerol-3-phosphate O-acyltransferase 1 (GPT1, YBL011W, P32784); Glycerol-3-phosphate O-acyltransferase 2 (GPT2, YKR067W, P36148); Lysophospholipid acyltransferase (ALE1, YOR175C, Q08548); CDP-diacylglycerol--glycerol-3-phosphate 3-phosphatidyltransferase (PGS1, YCL004W, P25578); Phosphatidate cytidylyltransferase (CDS1, YBR029C, P38221); Cardiolipin synthase (CRD1, YDL142C, Q07560); Lipase 5 (TGL5, YOR081C, Q12043); Lipase 4 (TGL4, YKR089C, P36165); Phosphatidylglycerophosphatase GEP4, mitochondrial (GEP4, YHR100C, P38812); Taz1p (N1NWI7); Cld1p (N1P9W4); Mitochondrial distribution and morphology protein 35 (MDM35, YKL053C-A, O60200); Mitochondrial distribution and morphology protein 10 (MDM10, YAL010C, P18409); Maintenance of mitochondrial morphology protein 1 (MMM1, YLL006W, P41800); Mitochondrial distribution and morphology protein 34 (MDM34, YGL219C, P53083); Phosphatidate cytidylyltransferase, mitochondrial (TAM41, YGR046W, P53230); Protein UPS1, mitochondrial (UPS1, YLR193C, Q05776); Lysophosphatidic acid:oleoyl-CoA acyltransferase 1 (LOA1, YPR139C, Q06508); Mitochondrial distribution and morphology protein 12 (MDM12, YOL009C, Q92328)

Metabolites
Coenzyme A; Glycerol 3-phosphate; Pyrophosphate; LPA(16:0/0:0); Cytidine triphosphate; Palmityl-CoA; Dihydroxyacetone phosphate; Cytidine monophosphate; NADPH; NADP; hexadec-2-enoyl-CoA; palmitoyl-CoA; hydron; water; phosphate; PA(12:0/16:0); PA(16:0/16:1(9Z)); CL(12:0/16:0/18:1(9Z)/20:1(11Z)); 1-MLCL(0:0/12:0/16:0/18:1(9Z)); 2-MLCL(12:0/16:0/18:1(9Z)/0:0); CDP-DG(12:0/16:0); CDP-DG(18:1(9Z)/20:1(11Z)); PGP(16:0/16:0); PG(16:0/16:0); Glycerone phosphate